L-aspartate degradation II in Phycisphaera mikurensis
Subsystem of Phycisphaera-mikurensis (paromita98/RECONSTRUCTION-OF-GENOME-SCALE-METABOLIC-MODEL), a genome-scale metabolic model of Phycisphaera mikurensis. It holds 8 reactions and 2 genes.

- NAD + L-Malate <-> H+ + NADH + Oxaloacetate in the cytosol. (S)-malate:NAD+ oxidoreductase (EC 1.1.1.37), encoded by NC_017080_1_2152902_2153867.
- 2-Oxoglutarate + L-Aspartate <-> L-Glutamate + Oxaloacetate in the cytosol. L-Aspartate:2-oxoglutarate aminotransferase (EC 2.6.1.1), encoded by NC_017080_1_2456569_2455376.
- 2-Oxoglutarate + L-Phenylalanine <-> L-Glutamate + Phenylpyruvate in the cytosol. L-Phenylalanine:2-oxoglutarate aminotransferase (EC 2.6.1.1, 2.6.1.57, 2.6.1.27), encoded by NC_017080_1_2456569_2455376.
- 2-Oxoglutarate + L-Tyrosine <-> L-Glutamate + p-hydroxyphenylpyruvate in the cytosol. L-Tyrosine:2-oxoglutarate aminotransferase (EC 2.6.1.1), encoded by NC_017080_1_2456569_2455376.
- 2-Oxoglutarate + L-Cysteine <-> L-Glutamate + Mercaptopyruvate in the cytosol. L-Cysteine:2-oxoglutarate aminotransferase (EC 2.6.1.3), encoded by NC_017080_1_2456569_2455376.
- 2-Oxoglutarate + L-Cysteate <-> L-Glutamate + 3-Sulfopyruvate in the cytosol. L-Cysteate:2-oxoglutarate aminotransferase (EC 2.6.1.1), encoded by NC_017080_1_2456569_2455376.
- 2-Oxoglutarate + 3-Sulfinoalanine <-> L-Glutamate + 3-Sulfinopyruvate in the cytosol. 3-Sulfino-L-alanine:2-oxoglutarate aminotransferase (EC 2.6.1.1), encoded by NC_017080_1_2456569_2455376.
- 2-Oxoglutarate + (2S,4R)-2-amino-4-hydroxypentanedioate <-> L-Glutamate + (2R)-2-hydroxy-4-oxopentanedioate in the cytosol. L-erythro-4-Hydroxyglutamate:2-oxoglutarate aminotransferase (EC 2.6.1.1), encoded by NC_017080_1_2456569_2455376.